Lactobacillus paracasei NRIC 1981 (Tjmoutinho/Lactobacillus): Terpenoid backbone biosynthesis
Organism: Lacticaseibacillus paracasei NRIC 1981
9 reactions and 11 genes.
The model file names no subsystems; reactions are grouped by the subsystem or pathway that their identifiers have in BiGG, VMH, KEGG or MetaCyc, so a group may be only a fragment of its pathway.

reaction | equation | compartment | EC | gene rule | PMID
ATP:(R)-mevalonate 5-phosphotransferase | ATP + Mevalonic acid <-> ADP + H+ + 5-phosphomevalonate | cytosol | 2.7.1.36 | 1435040_._3_._peg_._1035 or 1435040_._3_._peg_._130 | -
ATP:(R)-5-phosphomevalonate phosphotransferase | ATP + H+ + 5-phosphomevalonate <-> ADP + 5-diphosphomevalonate | cytosol | 2.7.4.2 | 1435040_._3_._peg_._2071 | -
ATP:(R)-5-diphosphomevalonate carboxy-lyase (adding ATP; isopentenyl-diphosphate-forming) | ATP + 5-diphosphomevalonate -> ADP + Phosphate + CO2 + Isopentenyldiphosphate | cytosol | 4.1.1.33 | 1435040_._3_._peg_._1036 | -
trans,trans-Farnesyl-diphosphate:isopentenyl-diphosphate farnesyltranstransferase | Isopentenyldiphosphate + Farnesyldiphosphate -> PPi + H+ + Geranylgeranyl diphosphate | cytosol | 2.5.1.29 | (1435040_._3_._peg_._1650 or 1435040_._3_._peg_._2569) or 1435040_._3_._peg_._2570 | -
Isopentenyl-diphosphate delta3-delta2-isomerase | Isopentenyldiphosphate <-> DMAPP | cytosol | 5.3.3.2 | 1435040_._3_._peg_._1037 | -
Dimethylallyl-diphosphate:isopentenyl-diphosphate | Isopentenyldiphosphate + DMAPP -> PPi + H+ + Geranyldiphosphate | cytosol | 2.5.1.1 | 1435040_._3_._peg_._881 | -
Geranyl-diphosphate:isopentenyl-diphosphate geranyltrans-transferase | Isopentenyldiphosphate + Geranyldiphosphate -> PPi + H+ + Farnesyldiphosphate | cytosol | 2.5.1.10 | 1435040_._3_._peg_._881 or 1435040_._3_._peg_._881 | -
Undecaprenyl diphosphate synthase | 8 Isopentenyldiphosphate + Farnesyldiphosphate <-> 8 PPi + 8 H+ + Bactoprenyl diphosphate | cytosol | 2.5.1.31 | 1435040_._3_._peg_._926 | -
(R)-Mevalonate:NAD+ oxidoreductase (CoA-acetylating) | 2 NAD + CoA + Mevalonic acid <-> 2 NADH + 2 H+ + HMG-CoA | cytosol | 1.1.1.88 | 1435040_._3_._peg_._744 | -

Genes: 1435040_._3_._peg_._1650, 1435040_._3_._peg_._2569, 1435040_._3_._peg_._2570, 1435040_._3_._peg_._1037, 1435040_._3_._peg_._1036, 1435040_._3_._peg_._1035, 1435040_._3_._peg_._130, 1435040_._3_._peg_._744, 1435040_._3_._peg_._881, 1435040_._3_._peg_._2071, 1435040_._3_._peg_._926